A KEGG organism pathway
Organism: Lysinibacillus sp. CD3-6 (Prokaryotes > Bacteria > Bacilli > Lysinibacillus)
The steps and any description are KEGG's general ones. This genome's genes are matched to them by orthology.

[Reaction sequence 1]
1. D-Fructose 6-phosphate => D-Glucosamine 6-phosphate. L-Glutamine + D-Fructose 6-phosphate <=> L-Glutamate + D-Glucosamine 6-phosphate (R00768, EC 2.6.1.16). Catalysed by glutamine---fructose-6-phosphate transaminase (isomerizing): glmS (FH508_0022710).
2. D-Glucosamine 6-phosphate <=> alpha-D-Glucosamine 1-phosphate. alpha-D-Glucosamine 1-phosphate <=> D-Glucosamine 6-phosphate (R02060, EC 5.4.2.10). Catalysed by phosphoglucosamine mutase: glmM (FH508_0022720).
3. alpha-D-Glucosamine 1-phosphate => N-Acetyl-alpha-D-glucosamine 1-phosphate. Acetyl-CoA + alpha-D-Glucosamine 1-phosphate <=> CoA + N-Acetyl-alpha-D-glucosamine 1-phosphate (R05332, EC 2.3.1.157). Catalysed by bifunctional UDP-N-acetylglucosamine pyrophosphorylase / glucosamine-1-phosphate N-acetyltransferase: glmU (FH508_0000370).
4. N-Acetyl-alpha-D-glucosamine 1-phosphate => UDP-N-acetyl-alpha-D-glucosamine. UTP + N-Acetyl-alpha-D-glucosamine 1-phosphate <=> Diphosphate + UDP-N-acetyl-alpha-D-glucosamine (R00416, EC 2.7.7.23). Catalysed by bifunctional UDP-N-acetylglucosamine pyrophosphorylase / glucosamine-1-phosphate N-acetyltransferase: glmU.
5. UDP-N-acetyl-alpha-D-glucosamine => UDP-N-acetyl-3-(1-carboxyvinyl)-D-glucosamine. Phosphoenolpyruvate + UDP-N-acetyl-alpha-D-glucosamine <=> UDP-N-acetyl-3-(1-carboxyvinyl)-D-glucosamine + Orthophosphate (R00660, EC 2.5.1.7). Catalysed by UDP-N-acetylglucosamine 1-carboxyvinyltransferase: FH508_0002605, murA (FH508_0002785).
6. UDP-N-acetyl-3-(1-carboxyvinyl)-D-glucosamine => UDP-N-acetylmuramate. UDP-N-acetylmuramate + NAD+ <=> UDP-N-acetyl-3-(1-carboxyvinyl)-D-glucosamine + NADH + H+ (R03191, EC 1.3.1.98). Catalysed by UDP-N-acetylmuramate dehydrogenase: murB (FH508_0021870). Alternatively: UDP-N-acetylmuramate + NADP+ <=> UDP-N-acetyl-3-(1-carboxyvinyl)-D-glucosamine + NADPH + H+ (R03192, EC 1.3.1.98). Catalysed by UDP-N-acetylmuramate dehydrogenase: murB.

[Further reactions]
* D-Glucosamine 6-phosphate => D-Fructose 6-phosphate. D-Glucosamine 6-phosphate + H2O <=> D-Fructose 6-phosphate + Ammonia (R00765, EC 3.5.99.6). Catalysed by glucosamine-6-phosphate deaminase: nagB (FH508_0020405).
* UDP-N-acetyl-alpha-D-glucosamine <=> UDP-N-acetyl-D-mannosamine (R00420, EC 5.1.3.14). Catalysed by UDP-N-acetylglucosamine 2-epimerase (non-hydrolysing): wecB (FH508_0002730).
* N-Acetyl-D-mannosamine 6-phosphate <=> N-Acetyl-D-glucosamine 6-phosphate. N-Acetyl-D-glucosamine 6-phosphate <=> N-Acetyl-D-mannosamine 6-phosphate (R02087, EC 5.1.3.9). Catalysed by N-acylglucosamine-6-phosphate 2-epimerase: FH508_0009330.
* N-Acetyl-D-glucosamine 6-phosphate => D-Glucosamine 6-phosphate. N-Acetyl-D-glucosamine 6-phosphate + H2O <=> D-Glucosamine 6-phosphate + Acetate (R02059, EC 3.5.1.25). Catalysed by N-acetylglucosamine-6-phosphate deacetylase: nagA (FH508_0009345), nagA (FH508_0016585).
* D-Fructose => D-Fructose 6-phosphate. ATP + D-Fructose <=> ADP + D-Fructose 6-phosphate (R00760, EC 2.7.1.4). Catalysed by fructokinase: FH508_0000750, FH508_0009530.

This pathway is Amino sugar and nucleotide sugar metabolism - Lysinibacillus sp. CD3-6.
KEGG pathway lyc00520
Class: Metabolism > Glycan biosynthesis and metabolism

[Modules complete in this genome]
* UDP-GlcNAc biosynthesis, prokaryotes, Fru-6P => UDP-GlcNAc (M00909)
* UDP-MurNAc biosynthesis, Fru-6P => UDP-MurNAc (M00995)
